A KEGG organism pathway
Organism: Rhodococcus erythropolis PR4 (Prokaryotes > Bacteria > Actinomycetota > Rhodococcus)
The steps and any description are KEGG's general ones. This genome's genes are matched to them by orthology.

Reaction sequence 1:
(1) Phosphatidate => CDP-diacylglycerol. CTP + Phosphatidate <=> Diphosphate + CDP-diacylglycerol (R01799, EC 2.7.7.41). Catalysed by phosphatidate cytidylyltransferase: cdsA (RER_25460).
(2) CDP-diacylglycerol => Phosphatidylserine. CDP-diacylglycerol + L-Serine <=> CMP + Phosphatidylserine (R01800, EC 2.7.8.8). Catalysed by CDP-diacylglycerol---serine O-phosphatidyltransferase: pssA (RER_15160).
(3) Phosphatidylserine => Phosphatidylethanolamine. Phosphatidylserine <=> Phosphatidylethanolamine + CO2 (R02055, EC 4.1.1.65). Catalysed by phosphatidylserine decarboxylase: psd (RER_15170).

Further reactions:
  1,2-Diacyl-sn-glycerol => Phosphatidate. ATP + 1,2-Diacyl-sn-glycerol <=> ADP + Phosphatidate (R02240, EC 2.7.1.107). Catalysed by diacylglycerol kinase (ATP): RER_50140.
  Phosphatidylcholine => Choline phosphate + 1,2-Diacyl-sn-glycerol. Phosphatidylcholine + H2O <=> 1,2-Diacyl-sn-glycerol + Choline phosphate (R01312, EC 3.1.4.3). Catalysed by phospholipase C: plc (RER_56920).
  sn-Glycero-3-phosphocholine => sn-Glycerol 3-phosphate + Choline. sn-Glycero-3-phosphocholine + H2O <=> Choline + sn-Glycerol 3-phosphate (R01030, EC 3.1.4.46). Catalysed by glycerophosphoryl diester phosphodiesterase: glpQ (RER_01710), RER_42200.
  sn-Glycerol 3-phosphate <=> Glycerone phosphate. sn-Glycerol 3-phosphate + NAD+ <=> Glycerone phosphate + NADH + H+ (R00842, EC 1.1.1.94). Catalysed by glycerol-3-phosphate dehydrogenase (NAD(P)+): gpsA (RER_24140), gpsA (RER_53170).
  1-Acyl-sn-glycerol 3-phosphate => Phosphatidate. Phosphatidate + CoA <=> 1-Acyl-sn-glycerol 3-phosphate + Acyl-CoA (R02241, EC 2.3.1.51). Catalysed by 1-acyl-sn-glycerol-3-phosphate acyltransferase: RER_13990, RER_35800.
  sn-Glycerol 3-phosphate <=> Glycerone phosphate. sn-Glycerol 3-phosphate + NADP+ <=> Glycerone phosphate + NADPH + H+ (R00844, EC 1.1.1.94). Catalysed by glycerol-3-phosphate dehydrogenase (NAD(P)+): gpsA.
  sn-Glycerol 3-phosphate <=> Glycerone phosphate. sn-Glycerol 3-phosphate + FAD <=> Glycerone phosphate + FADH2 (R00848, EC 1.1.5.3). Catalysed by glycerol-3-phosphate dehydrogenase: glpD (RER_20880), glpD (RER_27500), glpD (RER_46040).
  sn-Glycerol 3-phosphate => 1-Acyl-sn-glycerol 3-phosphate. sn-Glycerol 3-phosphate + Acyl-CoA <=> 1-Acyl-sn-glycerol 3-phosphate + CoA (R00851, EC 2.3.1.15). Catalysed by glycerol-3-phosphate O-acyltransferase: plsB (RER_16280).
  Phosphatidylethanolamine => Ethanolamine phosphate + 1,2-Diacyl-sn-glycerol. Phosphatidylethanolamine + H2O <=> 1,2-Diacyl-sn-glycerol + Ethanolamine phosphate (R02052, EC 3.1.4.3). Catalysed by phospholipase C: plc.
  Ethanolamine <=> Acetaldehyde. Ethanolamine <=> Acetaldehyde + Ammonia (R00749, EC 4.3.1.7). Catalysed by ethanolamine ammonia-lyase large subunit: eutB (RER_18130); ethanolamine ammonia-lyase small subunit: eutC (RER_18140).
  sn-Glycero-3-phosphoethanolamine => Ethanolamine + sn-Glycerol 3-phosphate. sn-Glycero-3-phosphoethanolamine + H2O <=> Ethanolamine + sn-Glycerol 3-phosphate (R01470, EC 3.1.4.46). Catalysed by glycerophosphoryl diester phosphodiesterase: glpQ, RER_42200.
  CDP-diacylglycerol => Phosphatidylglycerophosphate. CDP-diacylglycerol + sn-Glycerol 3-phosphate <=> CMP + Phosphatidylglycerophosphate (R01801, EC 2.7.8.5). Catalysed by CDP-diacylglycerol---glycerol-3-phosphate 3-phosphatidyltransferase: pgsA (RER_27390).
  Phosphatidylglycerol => 1,2-Diacyl-sn-glycerol + 1,2-Diacyl-sn-glycerol. Phosphatidylglycerol + H2O <=> 1,2-Diacyl-sn-glycerol + sn-Glycerol 3-phosphate (R02027, EC 3.1.4.3). Catalysed by phospholipase C: plc.
  CDP-diacylglycerol + Phosphatidylglycerol => Cardiolipin. Phosphatidylglycerol + CDP-diacylglycerol <=> Cardiolipin + CMP (R02030, EC 2.7.8.41). Catalysed by cardiolipin synthase (CMP-forming): RER_32290.

The pathway described above: Glycerophospholipid metabolism - Rhodococcus erythropolis PR4
KEGG pathway rer00564
Class: Metabolism > Lipid metabolism

Modules complete in this genome:
  Phosphatidylethanolamine (PE) biosynthesis, PA => PS => PE (M00093)
